EMBL GEMs Butyrivibrio proteoclasticus P18: Lysine biosynthesis
Organism: Butyrivibrio proteoclasticus P18
3 reactions and 1 gene.
The model file names no subsystems; reactions are grouped by the subsystem or pathway that their identifiers have in BiGG, VMH, KEGG or MetaCyc, so a group may be only a fragment of its pathway.

reaction | equation | compartment | EC | gene rule | PMID
THPAT: L-2,3,4,5-tetrahydrodipicolinate N2-acetyltransferase | Acetyl-CoA + H2O + 2,3,4,5-Tetrahydrodipicolinate -> CoA + N-Acetyl-L-2-amino-6-oxopimelate | cytosol | 2.3.1.89 | - | -
ADAPAT: E N-acetyl-L,L-diaminopimelate aminotransferase | L-Glutamate + N-Acetyl-L-2-amino-6-oxopimelate <-> 2-Oxoglutarate + N6-Acetyl-LL-2,6-diaminoheptanedioate | cytosol | 2.6.1.- | WP_074884385.1 | -
DAPDA: N-acetyl-L,L-diaminopimelate deacetylase | H2O + N6-Acetyl-LL-2,6-diaminoheptanedioate <-> LL-2,6-Diaminoheptanedioate + Acetate | cytosol | 3.5.1.47 | - | -